D-Glutamine and D-glutamate metabolism in Simiduia agarivorans (strain DSM 21679 / JCM 13881 / BCRC 17597 / SA1)
Subsystem of Path2Models BMID000000142510, a genome-scale metabolic model of Simiduia agarivorans (strain DSM 21679 / JCM 13881 / BCRC 17597 / SA1). It holds 5 reactions and 8 genes.
The model assigns no subsystems; reactions are grouped by the KEGG pathway of their KEGG reaction, so a group may be only a fragment of its pathway. Arrows are two-way because the pipeline did not curate directions.

reaction | equation | compartment | EC | gene rule | PMID
MNXR5205_i: UDP-N-acetylmuramoyl-L-alanine:D-glutamate ligase(ADP-forming) | H(+) + ADP + phosphate + UDP-N-acetylmuramoyl-L-alanyl-D-glutamate(4-) <-> UDP-N-acetylmuramoyl-L-alaninate(3-) + ATP + D-glutamate | intracellular | 6.3.2.9 | M5M_17800 | -
MNXR55986_i: UDP-N-acetylmuramate:L-alanine ligase (ADP-forming) | H(+) + UDP-N-acetylmuramoyl-L-alaninate(3-) + ADP + phosphate <-> ATP + L-alanine zwitterion + UDP-N-acetyl-alpha-D-muramate | intracellular | 6.3.2.8 | M5M_17815 | -
MNXR32746_i: L-Glutamine amidohydrolase | H2O + L-glutamine zwitterion <-> NH4(+) + L-glutamate | intracellular | 1.4.1.13, 1.4.7.1, 3.5.1.2, 3.5.1.38, 4.3.3.6, 6.3.5.4, 6.3.5.5 | M5M_03275 or M5M_06880 or M5M_11550 or M5M_14380 | -
MNXR32818_i: L-glutamate:NAD+ oxidoreductase (deaminating) | H2O + NAD(+) + L-glutamate <-> H(+) + NADH(2-) + NH4(+) + 2-oxoglutarate | intracellular | 1.4.1.2, 1.4.1.3, 1.4.1.4 | M5M_14765 or M5M_14770 | -
MNXR33333_i: L-Glutamate:NADP+ oxidoreductase (deaminating) | H2O + NADP(+) + L-glutamate <-> H(+) + NH4(+) + 2-oxoglutarate + NADPH | intracellular | 1.4.1.13, 1.4.1.2, 1.4.1.3, 1.4.1.4 | M5M_14765 or M5M_14770 | -

Genes: M5M_17815, M5M_17800, M5M_03275, M5M_06880, M5M_11550, M5M_14380, M5M_14765, M5M_14770